Cardiolipin Biosynthesis CL(18:2(9Z,12Z)/20:3(11Z,14Z,17Z)/16:1(9Z)/20:5(5Z,8Z,11Z,14Z,17Z)) (SMP0218153)

Organism: Homo sapiens
Category: Metabolic

Description
Cardiolipin (CL) is an important component of the inner mitochondrial membrane where it constitutes about 20% of the total lipid composition. It is essential for the optimal function of numerous enzymes that are involved in mitochondrial energy metabolism (Wikipedia). Cardiolipin biosynthesis occurs mainly in the mitochondria, but there also exists an alternative synthesis route for CDP-diacylglycerol that takes place in the endoplasmic reticulum. This second route may supplement this pathway. All membrane-localized enzymes are coloured dark green in the image. First, dihydroxyacetone phosphate (or glycerone phosphate) from glycolysis is used by the cytosolic enzyme glycerol-3-phosphate dehydrogenase [NAD(+)] to synthesize sn-glycerol 3-phosphate. Second, the mitochondrial outer membrane enzyme glycerol-3-phosphate acyltransferase esterifies an acyl-group to the sn-1 position of sn-glycerol 3-phosphate to form 1-acyl-sn-glycerol 3-phosphate (lysophosphatidic acid or LPA). Third, the enzyme 1-acyl-sn-glycerol-3-phosphate acyltransferase converts LPA into phosphatidic acid (PA or 1,2-diacyl-sn-glycerol 3-phosphate) by esterifying an acyl-group to the sn-2 position of the glycerol backbone. PA is then transferred to the inner mitochondrial membrane to continue cardiolipin synthesis. Fourth, magnesium-dependent phosphatidate cytidylyltransferase catalyzes the conversion of PA into CDP-diacylglycerol. Fifth, CDP-diacylglycerol--glycerol-3-phosphate 3-phosphatidyltransferase synthesizes phosphatidylglycerophosphate (PGP). Sixth, phosphatidylglycerophosphatase and protein-tyrosine phosphatase dephosphorylates PGP to form phosphatidylglycerol (PG). Last, cardiolipin synthase catalyzes the synthesis of cardiolipin by transferring a phosphatidyl group from a second CDP-diacylglycerol to PG. It requires a divalent metal cation cofactor.

References
PMID 16678169, PMID 21173190, PMID 22409430, PMID 16460752, PMID 24549054, PMID 7772607, PMID 14702039, PMID 17974005